beta-Alanine metabolism in Aquifex aeolicus (strain VF5)
Subsystem of Path2Models BMID000000141549, a genome-scale metabolic model of Aquifex aeolicus (strain VF5). It holds 5 reactions and 7 genes.
The model assigns no subsystems; reactions are grouped by the KEGG pathway of their KEGG reaction, so a group may be only a fragment of its pathway. Arrows are two-way because the pipeline did not curate directions.

1. 4-aminobutanal:NAD+ 1-oxidoreductase (MNXR337_i), EC 1.2.1.-, 1.2.1.19, 1.2.1.3
   H2O + 4-ammoniobutanal + NAD(+) <-> 2 H(+) + NADH(2-) + 4-aminobutanoate  (intracellular)
   Genes: aq_186

2. 3-aminopropanal:NAD+ oxidoreductase (MNXR938_i), EC 1.2.1.-, 1.2.1.19, 1.2.1.3, 1.2.1.5, 1.2.1.8
   H2O + 3-ammoniopropanal + NAD(+) <-> 2 H(+) + NADH(2-) + beta-alanine zwitterion  (intracellular)
   Genes: aq_186

3. (R)-Pantoate:beta-alanine ligase (AMP-forming) (MNXR4088_i), EC 6.3.2.1
   H(+) + diphosphate(3-) + AMP + (R)-pantothenate <-> beta-alanine zwitterion + ATP + (R)-pantoate  (intracellular)
   Genes: aq_2132 or MetaCyc_GJBH_1523_MONOMER

4. L-aspartate 1-carboxy-lyase (beta-alanine-forming) (MNXR855_i), EC 4.1.1.11, 4.1.1.15
   H(+) + L-aspartate(1-) <-> CO(2) + beta-alanine zwitterion  (intracellular)
   Genes: aq_476 or MetaCyc_GJBH_353_MONOMER

5. S-adenosylmethioninamine:spermidine 3-aminopropyltransferase (MNXR4895_i), EC 2.5.1.16, 2.5.1.22
   H(+) + 5'-S-methyl-5'-thioadenosine + spermine(4+) <-> spermidine(3+) + S-adenosylmethioninaminium  (intracellular)
   Genes: aq_062 or aq_1350